NAD biosynthesis from 2-amino-3-carboxymuconate semialdehyde in Roseibium suaedae
Subsystem of Roseibium_suaedae (AuReMe/HoloInteract), a genome-scale metabolic model of Roseibium suaedae. It holds 4 reactions and 4 genes.

reaction | equation | compartment | EC | gene rule | PMID
RXN-5721: rxn02989 | 2-amino-3-carboxymuconate-6-semialdehyde => quinolinate + H2O + H+ | cytosol | - | - | -
QUINOPRIBOTRANS-RXN: nicotinate-nucleotide diphosphorylase (carboxylating) | 5-phospho-α-D-ribose 1-diphosphate + quinolinate + 2 H+ => β-nicotinate D-ribonucleotide + diphosphate + CO2 | cytosol | - | (BUA94_RS20925) or (BUA94_RS03570) | -
NICONUCADENYLYLTRAN-RXN: nicotinate-nucleotide adenylyltransferase | β-nicotinate D-ribonucleotide + ATP + H+ => nicotinate adenine dinucleotide + diphosphate | cytosol | - | BUA94_RS01385 | -
NAD-SYNTH-GLN-RXN: NAD+ synthase | ATP + nicotinate adenine dinucleotide + L-glutamine + H2O => H+ + L-glutamate + AMP + diphosphate + NAD+ | cytosol | - | BUA94_RS16295 | -

Genes: BUA94_RS16295, BUA94_RS01385, BUA94_RS20925, BUA94_RS03570